Teichoic acid biosynthesis - Pseudomonas aeruginosa PAO1-VE2
KEGG pathway paei00552
Organism: Pseudomonas aeruginosa PAO1-VE2 (Prokaryotes > Bacteria > other Gammaproteobacteria > Pseudomonas)
Projected from a reference pathway through KEGG orthologs, so not all of it need apply to this organism.
Class: Metabolism > Glycan biosynthesis and metabolism

[Reactions]
- di-trans,poly-cis-Undecaprenyl diphosphate => di-trans,poly-cis-Undecaprenyl phosphate. di-trans,poly-cis-Undecaprenyl diphosphate + H2O <=> di-trans,poly-cis-Undecaprenyl phosphate + Orthophosphate (R05627, EC 3.6.1.27). Catalysed by undecaprenyl-diphosphatase: uppP (N296_2021).
- UDP-N-acetyl-alpha-D-glucosamine => UDP-2-acetamido-4-dehydro-2,6-dideoxyglucose. UDP-N-acetyl-alpha-D-glucosamine <=> UDP-2-acetamido-4-dehydro-2,6-dideoxyglucose + H2O (R10266, EC 4.2.1.135). Catalysed by UDP-N-acetylglucosamine 4,6-dehydratase: N296_3255.
